Pathway: Sulfur relay system - Pedobacter sp. D749
KEGG pathway pev04122
Organism: Pedobacter sp. D749 (Prokaryotes > Bacteria > Bacteroidota > Pedobacter)
Derived from the reference map by orthology, which does not show that the pathway is active here.
Only part of this genome's gene assignments is listed here.
Class: Genetic Information Processing > Folding, sorting and degradation

## Interactions and regulation (reference wiring, genes placed by orthology)
- KYH19_11980 [moaD] binds KYH19_21270 [moeZR].

## Genes
- mnmA (KYH19_09105): tRNA-uridine 2-sulfurtransferase [K00566; EC 2.8.1.13]
- thiS (KYH19_21300): sulfur carrier protein [K03154]
- KYH19_11980: MoaD/ThiS family protein [K03636]
- moaA (KYH19_11960): GTP 3',8-cyclase [K03639; EC 4.1.99.22]
- KYH19_21270: HesA/MoeB/ThiF family protein [K21147; EC 2.7.7.80, 2.7.7.-, 2.8.1.11, 2.8.1.-]
